Cardiolipin Biosynthesis CL(15:1(11Z)/15:1(11Z)/16:0/16:1(9Z)) (SMP0010968, PW011826)

Organism: Saccharomyces cerevisiae
Category: Metabolic

Steps
1. Hydrogen Ion + Glycerone phosphate + NADPH => NADP + Glycerol 3-phosphate
2. (2E)-Hexadecenoyl-CoA + Glycerol 3-phosphate => Coenzyme A + 1-palmitoylglycerol 3-phosphate; enzyme: Glycerol-3-phosphate O-acyltransferase (GPT2, SCT1)
3. Palmityl-CoA + 1-palmitoylglycerol 3-phosphate => Coenzyme A + PA(15:1(11Z)/15:1(11Z)); enzyme: oleoyl-CoA: lysophosphatidate acyltransferase (LOA1, ALE1, TGL4, SLC1, TGL5)
4. Transport: PA(15:1(11Z)/15:1(11Z)) [Mitochondrial Outer Membrane] => PA(15:1(11Z)/15:1(11Z)) [Inner Membrane]; transporter: Ups1/Mdm35p heterodimer (UPS1, MDM35)
5. Transport: PA(15:1(11Z)/15:1(11Z)) [Endoplasmic Reticulum] => PA(15:1(11Z)/15:1(11Z)) [Mitochondrial Outer Membrane]; transporter: ERMES COMPLEX (MMM1, MDM12, MDM10, MDM34)
6. Cytidine triphosphate + PA(15:1(11Z)/15:1(11Z)) + Hydrogen Ion => CDP-DG(15:1(11Z)/15:1(11Z)) + Pyrophosphate; enzyme: Phosphatidate cytidylyltransferase (CDS1, TAM41); EC 2.7.7.41
7. CDP-DG(15:1(11Z)/15:1(11Z)) + Glycerol 3-phosphate => Cytidine monophosphate + Hydrogen Ion + PGP(15:1(11Z)/15:1(11Z)); enzyme: CDP-diacylglycerol--glycerol-3-phosphate 3-phosphatidyltransferase (PGS1); EC 2.7.8.5
8. Water + PGP(15:1(11Z)/15:1(11Z)) => PG(15:1(11Z)/15:1(11Z)) + Phosphate; enzyme: Phosphatidylglycerophosphatase GEP4, mitochondrial (GEP4); EC 3.1.3.27
9. PG(15:1(11Z)/15:1(11Z)) + CDP-DG(16:0/16:1(9Z)) => Cytidine monophosphate + CL(15:1(11Z)/15:1(11Z)/16:0/16:1(9Z)) + Hydrogen Ion; enzyme: Cardiolipin synthase (CMP-forming) (CRD1); EC 2.7.8.41
10. CL(15:1(11Z)/15:1(11Z)/16:0/16:1(9Z)) => CL(15:1(11Z)/15:1(11Z)/16:0/16:1(9Z)) (the change is not specified)
11. CL(15:1(11Z)/15:1(11Z)/16:0/16:1(9Z)) => 1-MLCL(0:0/16:0/16:0/16:0); enzyme: lipase Cldp1 (CENPK1137D_3078)
12. 1-MLCL(0:0/16:0/16:0/16:0) => 2-MLCL(16:0/16:0/16:0/0:0)
13. 2-MLCL(16:0/16:0/16:0/0:0) => 2-MLCL(16:0/16:0/16:0/0:0) (the change is not specified)
14. 2-MLCL(16:0/16:0/16:0/0:0) => CL(15:1(11Z)/15:1(11Z)/16:0/16:1(9Z)); enzyme: transacylase Taz1p (CENPK1137D_1833)

Proteins
Glycerol-3-phosphate O-acyltransferase 2 (GPT2, P36148); Glycerol-3-phosphate O-acyltransferase 1 (SCT1, P32784); acyl-CoA:lyso-phospholipid acyltransferase (ALE1, Q08548); Probable 1-acyl-sn-glycerol-3-phosphate acyltransferase (SLC1, P33333); Lipase 4 (TGL4, P36165); Lysophosphatidic acid:oleoyl-CoA acyltransferase 1 (LOA1, Q06508); Lipase 5 (TGL5, Q12043); CDP-diacylglycerol--glycerol-3-phosphate 3-phosphatidyltransferase (PGS1, P25578); Phosphatidate cytidylyltransferase, mitochondrial (TAM41, P53230); Phosphatidylglycerophosphatase GEP4, mitochondrial (GEP4, P38812); Protein UPS1, mitochondrial (UPS1, Q05776); Mitochondrial distribution and morphology protein 34 (MDM34, P53083); Phosphatidate cytidylyltransferase (CDS1, P38221); Mitochondrial distribution and morphology protein 35 (MDM35, O60200); Maintenance of mitochondrial morphology protein 1 (MMM1, P41800); Mitochondrial distribution and morphology protein 10 (MDM10, P18409); Mitochondrial distribution and morphology protein 12 (MDM12, Q92328); Cardiolipin synthase (CMP-forming) (CRD1, Q07560); lipase Cldp1 (CENPK1137D_3078, N1P9W4); transacylase Taz1p (CENPK1137D_1833, N1NWI7)

Metabolites
(2E)-Hexadecenoyl-CoA; 1-MLCL(0:0/16:0/16:0/16:0); 1-palmitoylglycerol 3-phosphate; 2-MLCL(16:0/16:0/16:0/0:0); CDP-DG(15:1(11Z)/15:1(11Z)); CDP-DG(16:0/16:1(9Z)); CL(15:1(11Z)/15:1(11Z)/16:0/16:1(9Z)); Coenzyme A; Cytidine monophosphate; Cytidine triphosphate; Glycerol 3-phosphate; Glycerone phosphate; Hydrogen Ion; NADP; NADPH; PA(15:1(11Z)/15:1(11Z)); PG(15:1(11Z)/15:1(11Z)); PGP(15:1(11Z)/15:1(11Z)); Palmityl-CoA; Phosphate; Pyrophosphate; Water

Description
The biosynthesis of cardiolipin (CL) begins in the endoplasmic reticulum. Glycerone phosphate interacts with an NADPH resulting in the release of NADP and glycerol 3-phosphate. Glycerol 3-phosphate reacts with glycerol-3-phosphate O-acyltransferase resulting in the release of 1-acyl-sn-glycerol 3-phosphate (lysophosphatidic acid or LysoPA). The resulting compound reacts with an acyl-CoA via lysophosphatidate acyltransferase, resulting in the release of a phosphatidic acid (PA or 1,2-diacyl-sn-glycerol 3-phosphate). Phosphatidic acid is transported to the mitochondrial outer membrane. Once in, it gets transported into the mitochondrial inner membrane. The phosphatidic acid reacts with cytidine triphosphate through a phosphatidate cytidyltransferase resulting in the release of a CDP-diacylglycerol (CDP-DG). The resulting compound reacts with a glycerol 3-phosphate through a CDP-diacylglycerol-glycerol-3-phosphate 3-phosphatidyltransferase resulting in the release of cytidine monophosphate and phosphatidylglycerophosphate (PGP). PGP reacts with phosphatidylglycerophosphatase GEP4 resulting in the release of phosphatidylglycerol (PG). PG reacts with a CDP-DG through a cardiolipin synthase resulting in the release of CL and cytidine monophosphate. Cardiolipin remodelling begins with the removal of an acyl chain to form 1-monolysocardiolipin (1-MLCL) via the lipase Cld1p. This is followed by the enzyme Taz1p transferring an acyl chain from a phospholipid (e.g. phosphatidylcholine) to reform cardiolipin.